Enterobacter-Hormaechei (paromita98/RECONSTRUCTION-OF-GENOME-SCALE-METABOLIC-MODEL): L-glutamine biosynthesis III
Organism: Enterobacter hormaechei
20 reactions and 5 genes.

1. ATP:pyruvate,phosphate phosphotransferase (rxn00151_c0), EC 2.7.9.1
   Phosphate + Pyruvate + ATP => PPi + 2 H+ + AMP + Phosphoenolpyruvate  (cytosol)
   KEGG R00206; MetaNetX MNXR103107

2. phosphate:oxaloacetate carboxy-lyase (adding phosphate;phosphoenolpyruvate-forming) (rxn00251_c0), EC 4.1.1.31
   H2O + CO2 + Phosphoenolpyruvate => Phosphate + H+ + Oxaloacetate  (cytosol)
   Genes: NZ_CP035385_1_4698181_4700829
   KEGG R00345; MetaNetX MNXR103096

3. acetyl-CoA:oxaloacetate C-acetyltransferase (thioester-hydrolysing) (rxn00256_c0), EC 2.3.3.3, 2.3.3.16, 2.3.3.1, 4.1.3.7
   H2O + Acetyl-CoA + Oxaloacetate => H+ + CoA + Citrate  (cytosol)
   KEGG R00351; MetaNetX MNXR96920

4. citrate hydroxymutase (rxn00973_c0), EC 4.2.1.3, 4.2.1.4
   Citrate <=> Isocitrate  (cytosol)
   Genes: NZ_CP035385_1_2612231_2609562 or NZ_CP035385_1_760058_762652
   KEGG R01324; MetaNetX MNXR95384

5. Isocitrate:NADP+ oxidoreductase (decarboxylating) (rxn00198_c0), EC 1.1.1.42
   NADP + Isocitrate => CO2 + 2-Oxoglutarate + NADPH  (cytosol)
   Genes: NZ_CP035385_1_1803129_1804367
   KEGG R00267; MetaNetX MNXR100781

6. L-Glutamate:ferredoxin oxidoreductase (transaminating) (rxn05760_c0), EC 1.4.7.1
   2 H+ + 2-Oxoglutarate + L-Glutamine + 2 Reducedferredoxin => 2 L-Glutamate + 2 Oxidizedferredoxin  (cytosol)
   Genes: NZ_CP035385_1_4274214_4278722

7. Isocitrate:NAD+ oxidoreductase (decarboxylating) (rxn00505_c0), EC 1.1.1.286, 1.1.1.41
   NAD + Isocitrate => CO2 + NADH + 2-Oxoglutarate  (cytosol)
   KEGG R00709; MetaNetX MNXR100782

8. Isocitrate:NADP+ oxidoreductase (decarboxylating) (rxn01387_c0), EC 1.1.1.42
   NADP + Isocitrate <=> H+ + NADPH + Oxalosuccinate  (cytosol)
   Genes: NZ_CP035385_1_1803129_1804367
   KEGG R01899; MetaNetX MNXR105340

9. oxalosuccinate carboxy-lyase (2-oxoglutarate-forming) (rxn00199_c0), EC 1.1.1.42
   H+ + Oxalosuccinate => CO2 + 2-Oxoglutarate  (cytosol)
   Genes: NZ_CP035385_1_1803129_1804367
   KEGG R00268; MetaNetX MNXR105305

10. Isocitrate:NADP+ oxidoreductase (rxn15278_c0), EC 1.1.1.42
   NADP + D-threo-Isocitric acid <=> H+ + NADPH + Oxalosuccinate  (cytosol)
   Genes: NZ_CP035385_1_1803129_1804367

11. Isocitrate:NADP+ oxidoreductase (rxn15279_c0), EC 1.1.1.42
   NADP + D-erythro-Isocitric acid <=> H+ + NADPH + Oxalosuccinate  (cytosol)
   Genes: NZ_CP035385_1_1803129_1804367

12. isocitrate hydro-lyase (cis-aconitate-forming) (rxn01388_c0), EC 4.2.1.3, 4.2.1.4
   Isocitrate <=> H2O + cis-Aconitate  (cytosol)
   Genes: NZ_CP035385_1_2612231_2609562 or NZ_CP035385_1_760058_762652
   KEGG R01900; MetaNetX MNXR95387

13. citrate hydro-lyase (cis-aconitate-forming) (rxn00974_c0), EC 4.2.1.3, 4.2.1.4
   Citrate <=> H2O + cis-Aconitate  (cytosol)
   Genes: NZ_CP035385_1_2612231_2609562 or NZ_CP035385_1_760058_762652
   KEGG R01325; MetaNetX MNXR95386

14. isocitrate hydro-lyase (cis-aconitate-forming) (rxn15280_c0), EC 4.2.1.3, 4.2.1.4
   D-threo-Isocitric acid <=> H2O + cis-Aconitate  (cytosol)
   Genes: NZ_CP035385_1_2612231_2609562 or NZ_CP035385_1_760058_762652

15. isocitrate hydro-lyase (cis-aconitate-forming) (rxn15281_c0), EC 4.2.1.3, 4.2.1.4
   D-erythro-Isocitric acid <=> H2O + cis-Aconitate  (cytosol)
   Genes: NZ_CP035385_1_2612231_2609562 or NZ_CP035385_1_760058_762652

16. citrate hydroxymutase (rxn15171_c0), EC 4.2.1.3, 4.2.1.4
   Citrate <=> D-threo-Isocitric acid  (cytosol)
   Genes: NZ_CP035385_1_2612231_2609562 or NZ_CP035385_1_760058_762652

17. Isocitrate:NADP+ oxidoreductase (decarboxylating) (rxn15022_c0), EC 1.1.1.42
   NADP + D-threo-Isocitric acid => CO2 + 2-Oxoglutarate + NADPH  (cytosol)
   Genes: NZ_CP035385_1_1803129_1804367

18. isocitrate dehydrogenase (NAD+) (rxn27955_c0), EC 1.1.1.286, 1.1.1.41
   NAD + D-threo-Isocitric acid => CO2 + NADH + 2-Oxoglutarate  (cytosol)

19. citrate hydroxymutase (rxn15172_c0), EC 4.2.1.3, 4.2.1.4
   Citrate <=> D-erythro-Isocitric acid  (cytosol)
   Genes: NZ_CP035385_1_2612231_2609562 or NZ_CP035385_1_760058_762652

20. Isocitrate:NADP+ oxidoreductase (decarboxylating) (rxn15023_c0), EC 1.1.1.42
   NADP + D-erythro-Isocitric acid => CO2 + 2-Oxoglutarate + NADPH  (cytosol)
   Genes: NZ_CP035385_1_1803129_1804367